Lipopolysaccharide biosynthesis in Streptobacillus moniliformis DSM 12112
Subsystem of KBase model GCF_000024565.1, a genome-scale metabolic model of Streptobacillus moniliformis DSM 12112. It holds 16 reactions.
The model file names no subsystems; reactions are grouped by the subsystem or pathway that their identifiers have in BiGG, VMH, KEGG or MetaCyc, so a group may be only a fragment of its pathway.

reaction | equation | compartment | EC | gene rule | PMID
rxn02405_c0: CTP:3-deoxy-D-manno-octulosonate cytidylyltransferase | CTP + KDO -> PPi + H+ + CMP-KDO | cytosol | 2.7.7.38 | - | -
rxn03182_c0: CMP-3-deoxy-D-manno-oct-2-ulosonate:lipid IVA 3-deoxy-D-manno-oct-2-ulosonate transferase | CMP-KDO + Lipid IV(A) -> CMP + H+ + KDO-lipid IV(A) | cytosol | 2.4.99.12 | - | -
rxn03439_c0: CMP-3-deoxy-D-manno-oct-2-ulosonate:(KDO)-lipid IVA 3-deoxy-D-manno-oct-2-ulosonate transferase | CMP-KDO + KDO-lipid IV(A) -> CMP + H+ + kdo2-lipid iva | cytosol | 2.4.99.13 | - | -
rxn06865_c0: Endotoxin Synthesis (lauroyl transferase) | kdo2-lipid iva + Dodecanoyl-ACP -> Lauroyl-KDO2-lipid IV(A) + ACP | cytosol | 2.3.1.-, 2.3.1.241 | - | -
rxn06848_c0: Endotoxin Synthesis (myristoyl transferase) | Lauroyl-KDO2-lipid IV(A) + Myristoyl-ACP -> kdo2-lipid a + ACP | cytosol | 2.3.1.- | - | -
rxn06729_c0: (R)-3-Hydroxytetradecanoly-[acyl-carrier-protein]:UDP-N-acetyl-glucosamine 3-O-(3-hydroxytetradecanoyl)transferase | UDP-N-acetylglucosamine + H+ + HMA -> UDP-3-O-(beta-hydroxymyristoyl)-N-acetylglucosamine + ACP | cytosol | 2.3.1.129 | - | -
rxn03146_c0: UDP-3-O-[(3R)-3-hydroxymyristoyl]-N-acetylglucosamine amidohydrolase | H2O + UDP-3-O-(beta-hydroxymyristoyl)-N-acetylglucosamine -> Acetate + UDP-3-O-(beta-hydroxymyristoyl)-D-glucosamine | cytosol | 3.5.1.108 | - | -
rxn06723_c0: (3R)-3-hydroxymyristoyl-[acyl-carrier protein]:UDP-3-O-[(3R)-3-hydroxymyristoyl]-alpha-D-glucosamine N-acetyltransferase | UDP-3-O-(beta-hydroxymyristoyl)-D-glucosamine + HMA -> UDP-2,3-bis(3-hydroxytetradecanoyl)glucosamine + ACP | cytosol | 2.3.1.191 | - | -
rxn03130_c0: UDP-2,3-bis[(3R)-3-hydroxymyristoyl]-alpha-D-glucosamine 2,3-bis[(3R)-3-hydroxymyristoyl]-beta-D-glucosaminyl 1-phosphate phosphohydrolase | H2O + UDP-2,3-bis(3-hydroxytetradecanoyl)glucosamine -> 2 H+ + UMP + Lipid X | cytosol | 3.6.1.54 | - | -
rxn03159_c0: UDP-2,3-bis(3-hydroxytetradecanoyl)glucosamine:2,3-bis-(3-hydroxytetradecanoyl)-alpha-D-glucosaminyl-1-phosphate 2,3-bis(3-hydroxytetradecanoyl)-glucosaminyltransferase | UDP-2,3-bis(3-hydroxytetradecanoyl)glucosamine + Lipid X -> UDP + Lipid A disaccharide | cytosol | 2.4.1.182 | - | -
rxn03181_c0: ATP:2,3,2',3'-tetrakis(3-hydroxytetradecanoyl)-D-glucosaminyl-beta-D-1,6-glucosaminyl-alpha-phosphate 4-O'-phosphotransferase | ATP + Lipid A disaccharide -> ADP + H+ + Lipid IV(A) | cytosol | 2.7.1.130 | - | -
rxn03917_c0: D-glycero-beta-D-manno-heptose-7-phosphate aldose-ketose-isomerase | Sedoheptulose7-phosphate -> D-Glycero-D-manno-heptose7-phosphate | cytosol | 5.3.1.28 | - | -
rxn03918_c0: ATP:D-glycero-beta-D-manno-heptose 7-phosphate 1-phosphotransferase | ATP + D-Glycero-D-manno-heptose7-phosphate -> ADP + H+ + D-Glycero-D-manno-heptose1-7-bisphosphate | cytosol | 2.7.1.167 | - | -
rxn03919_c0: D-glycero-beta-D-manno-heptose 1,7-bisphosphate 7-phosphohydrolase | H2O + D-Glycero-D-manno-heptose1-7-bisphosphate -> Phosphate + D-Glycero-D-manno-heptose1-phosphate | cytosol | 3.1.3.82 | - | -
rxn03916_c0: ATP:D-glycero-beta-D-manno-heptose 1-phosphate adenylyltransferase | ATP + D-Glycero-D-manno-heptose1-phosphate -> PPi + ADP-D-glycero-D-manno-heptose | cytosol | 2.7.7.70 | - | -
rxn03511_c0: ADP-D-glycero-D-manno-heptose 6-epimerase | ADP-D-glycero-D-manno-heptose -> ADP-L-glycero-D-manno-heptose | cytosol | 5.1.3.20 | - | -